Reactions with no subsystem in Streptococcus agalactiae SS1218
Subsystem of AGORA2 Streptococcus agalactiae SS1218, a genome-scale metabolic model of Streptococcus agalactiae SS1218, version 2.01. It holds 8 reactions and 10 genes.

1. ATP synthase (four protons for one ATP) (ATPS4), EC 3.6.3.14
   ADP [cytosol] + 4 H+ [extracellular space] + phosphate [cytosol] → ATP [cytosol] + H2O [cytosol] + 3 H+ [cytosol]
   Genes: QZ03_RS03790 and QZ03_RS03795 and unknown gene and QZ03_RS03785 and unknown genes and QZ03_RS03775 and QZ03_RS03780

2. cytochrome oxidase bd (ubiquinol-8: 2 protons) (CYTBD), EC 1.10.3.14
   2 H+ [cytosol] + 0.5 O2 [cytosol] + Ubiquinol-8 [cytosol] → H2O [cytosol] + 2 H+ [extracellular space] + Ubiquinone-8 [cytosol]
   Genes: 1266068.3.1532_19.peg or 1266068.3.1533_17.peg

3. hydrogenase (ubiquinone-8: 2 protons) (HYD1), EC 1.12.99.6
   Hydrogen [cytosol] + 2 H+ [cytosol] + Ubiquinone-8 [cytosol] → 2 H+ [extracellular space] + Ubiquinol-8 [cytosol]
   Genes: unknown genes and QZ03_RS07425 and unknown genes

4. NADH dehydrogenase (ubiquinone-8 ) (NADH5), EC 1.6.5.3
   H+ + NADH + Ubiquinone-8 → NAD+ + Ubiquinol-8  (cytosol)
   Genes: QZ03_RS03255 or QZ03_RS07430

5. NADH dehydrogenase (demethylmenaquinone-8 & 0 protons) (NADH9), EC 1.6.5.3
   2-Demethylmenaquinone 8 + H+ + NADH → 2-Demethylmenaquinol 8 + NAD+  (cytosol)
   Genes: QZ03_RS07430 or QZ03_RS03255

6. cytochrome oxidase bd (menaquinol-8: 2 protons) (CYTBD2), EC 1.10.3.12
   2 H+ [cytosol] + Menaquinol 8 [cytosol] + 0.5 O2 [cytosol] → H2O [cytosol] + 2 H+ [extracellular space] + Menaquinone 8 [cytosol]
   Genes: 1266068.3.1532_19.peg or 1266068.3.1533_17.peg

7. NADH dehydrogenase (menaquinone-8 & 0 protons) (NADH10), EC 1.6.5.3
   H+ + Menaquinone 8 + NADH → Menaquinol 8 + NAD+  (cytosol)
   Genes: QZ03_RS03255 or QZ03_RS07430

8. bio1
   0.0079397 10-Formyltetrahydrofolate + 0.0079397 2-Demethylmenaquinone 8 + 0.0079397 5-Methyltetrahydrofolate + 0.0079397 acyl carrier protein + 0.0018061 Peptidoglycan polymer (n subunits) + 0.0079397 Adenosylcobalamin + 0.0018061 Anteisoheptadecanoyllipoteichoic acid (n=24), linked, unsubstituted + 0.0018061 Anteisoheptadecanoyllipoteichoic acid (n=24), linked, N-acetyl-D-glucosamine + 0.0018061 Anteisoheptadecanoyllipoteichoic acid (n=24), linked, D-alanine substituted + 0.0018061 Anteisoheptadecanoyllipoteichoic acid (n=24), linked, glucose substituted + 0.26756 L-alanine + 0.0079397 S-Adenosyl-L-methionine + 0.1934 L-arginine + 0.14833 L-asparagine + 0.14833 L-aspartate + 41.2914 ATP + 0.0079397 calcium(2+) + 0.0079397 Chloride + 0.0085871 cardiolipin (tetraoctadecanoyl, n-C18:0) + 0.0085871 cardiolipin (14-methyl-hexadecanoyl, anteiso-C17) + 0.0085871 cardiolipin (15-methyl-hexadecanoyl, iso-C17) + 0.0079397 CoA + 0.0079397 Co2+ + 0.026124 CTP + 0.0079397 Cu2+ + 0.056954 L-cysteine + 0.01739 dATP + 0.0094877 dCTP + 0.0094877 dGTP + DNA replication + 0.01739 dTTP + 0.0079397 FAD + 0.0079397 Fe2+ + 0.0079397 Fe3+ + 0.261 L-glutamine + 0.261 L-glutamate + 0.40933 Glycine + 0.0018061 glycerol teichoic acid (n=45), linked, unsubstituted + 0.0018061 glycerol teichoic acid (n=45), linked, D-ala substituted + 0.0018061 glycerol teichoic acid (n=45), linked, glucose substituted + 0.0079397 Reduced glutathione + 0.042403 GTP + 41.257 H+ + 0.081948 L-histidine + 0.0018061 Isoheptadecanoyllipoteichoic acid (n=24), linked, unsubstituted + 0.0018061 Isoheptadecanoyllipoteichoic acid (n=24), linked, N-acetyl-D-glucosamine + 0.0018061 Isoheptadecanoyllipoteichoic acid (n=24), linked, D-alanine substituted + 0.0018061 Isoheptadecanoyllipoteichoic acid (n=24), linked, glucose substituted + 0.27043 L-isoleucine + 0.0079397 potassium + 0.34746 L-leucine + 0.3237 L-lysine + 0.1135 L-methionine + 0.0079397 magnesium + 0.0079397 Mn2+ + 0.0079397 Menaquinone 8 + 0.0079397 NAD+ + 0.0079397 NADP+ + 0.0085871 phosphatidylethanolamine (dioctadecanoyl, n-C18:0) + 0.0085871 Phosphatidylethanolamine (14-methyl-hexadecanoyl, anteiso-C17) + 0.0085871 Phosphatidylethanolamine (15-methyl-hexadecanoyl, iso-C17) + 0.0085871 Phosphatidylglycerol (dioctadecanoyl, n-C18:0) + 0.0085871 Phosphatidylglycerol (14-methyl-hexadecanoyl, anteiso-C17) + 0.0085871 Phosphatidylglycerol (15-methyl-hexadecanoyl, iso-C17) + 0.17619 L-phenylalanine + 0.0079397 Protoheme + 0.16103 L-proline + Protein biosynthesis + 0.0079397 Putrescine + 0.0079397 Pyridoxal 5-phosphate + 0.0079397 Ubiquinone-8 + 0.0079397 Riboflavin + RNA transcription + 0.21675 L-serine + 0.0079397 Siroheme + 0.0079397 sulfate + 0.0079397 Spermidine + 0.0018061 Stearoyllipoteichoic acid (n=24), linked, unsubstituted + 0.0018061 Stearoyllipoteichoic acid (n=24), linked, N-acetyl-D-glucosamine + 0.0018061 Stearoyllipoteichoic acid (n=24), linked, D-alanine substituted + 0.0018061 Stearoyllipoteichoic acid (n=24), linked, glucose substituted + 0.0018061 minor teichoic acid (acetylgalactosamine glucose phosphate, n=30) + 0.0079397 5,6,7,8-Tetrahydrofolate + 0.0079397 Thiamine diphosphate + 0.18684 L-threonine + 0.054496 L-tryptophan + 0.11104 L-tyrosine + 0.0018061 Undecaprenyl diphosphate + 0.028225 UTP + 0.30772 L-valine + 0.0079397 Zinc → 0.0072242 Peptidoglycan polymer (n-1 subunits) + 41.257 ADP + 0.0079397 apoprotein + Produced biomass + 0.0079397 Cobinamide + 0.0079397 5,6-Dimethylbenzimidazole + 45.354 H2O + 41.2491 phosphate + 0.1849 Diphosphate  (cytosol)